One subsystem of SRR9220660.asm1 (Gibbons-Lab/2021_microbiome_course_data), a genome-scale metabolic model of an organism or community that the file does not name: 3 reactions and 1 gene.
The model file names no subsystems; reactions are grouped by the subsystem or pathway that their identifiers have in BiGG, VMH, KEGG or MetaCyc, so a group may be only a fragment of its pathway.

reaction | equation | compartment | EC | gene rule | PMID
2 aminoethylphosphonate pyruvate transaminase | 2-Aminoethylphosphonate + Pyruvate <=> L-Alanine + Phosphonoacetaldehyde + H+ | cytosol | - | - | -
Phosphonoaldehyde dehydrogenase   NADH | NADH + O2 + Phosphonoacetaldehyde <=> H2O + NAD+ + Phosphonoacetate | cytosol | - | - | -
Phosphonoacetate hydrolase | H2O + Phosphonoacetate => Acetate + Phosphate | cytosol | - | k141_949_56 | -

Subsystem: Phosphonate and phosphinate metabolism